A KEGG organism pathway
Organism: Lysinibacillus sp. PLM2 (Prokaryotes > Bacteria > Bacilli > Lysinibacillus)
Projected from a reference pathway through KEGG orthologs, so not all of it need apply to this organism.

Reactions
  Catechol => 2-Hydroxymuconate semialdehyde. Catechol + Oxygen <=> 2-Hydroxymuconate semialdehyde (R00816, EC 1.13.11.2). Catalysed by catechol 2,3-dioxygenase: catE (MTP04_31220).
  2-Hydroxymuconate <=> gamma-Oxalocrotonate (R03966, EC 5.3.2.6). Catalysed by 4-oxalocrotonate tautomerase: MTP04_05850, MTP04_06930, MTP04_28970.
  3-Oxoadipyl-CoA => Succinyl-CoA + Acetyl-CoA. Succinyl-CoA + Acetyl-CoA <=> CoA + 3-Oxoadipyl-CoA (R00829, EC 2.3.1.16). Catalysed by acetyl-CoA acyltransferase: MTP04_28940.
  3-Hydroxypimeloyl-CoA => 3-Oxopimeloyl-CoA. 3-Hydroxypimeloyl-CoA + NAD+ <=> 3-Oxopimeloyl-CoA + NADH + H+ (R05305, EC 1.1.1.35). Catalysed by 3-hydroxyacyl-CoA dehydrogenase: MTP04_28950.
  3-Oxopimeloyl-CoA => Glutaryl-CoA. 3-Oxopimeloyl-CoA + CoA <=> Glutaryl-CoA + Acetyl-CoA (R05586, EC 2.3.1.16). Catalysed by acetyl-CoA acyltransferase: MTP04_28940.
  Crotonoyl-CoA => (S)-3-Hydroxybutanoyl-CoA. (S)-3-Hydroxybutanoyl-CoA <=> Crotonoyl-CoA + H2O (R03026, EC 4.2.1.17). Catalysed by enoyl-CoA hydratase: phaB (MTP04_26490).
  (S)-3-Hydroxybutanoyl-CoA => Acetoacetyl-CoA. (S)-3-Hydroxybutanoyl-CoA + NADP+ <=> Acetoacetyl-CoA + NADPH + H+ (R01976, EC 1.1.1.157). Catalysed by 3-hydroxybutyryl-CoA dehydrogenase: MTP04_04940, hbd (MTP04_07190).
  Acetoacetyl-CoA => Acetyl-CoA. 2 Acetyl-CoA <=> CoA + Acetoacetyl-CoA (R00238, EC 2.3.1.16, 2.3.1.9). Catalysed by acetyl-CoA C-acetyltransferase: atoB (MTP04_07180), MTP04_23220; acetyl-CoA acyltransferase: MTP04_28940.
  Glutaryl-CoA => Glutaconyl-1-CoA. Glutaryl-CoA + Acceptor <=> Glutaconyl-1-CoA + Reduced acceptor (R05579, EC 1.3.99.32). Catalysed by glutaryl-CoA dehydrogenase (non-decarboxylating): MTP04_03100.
  3-Sulfocatechol => 2-Hydroxymuconate. 3-Sulfocatechol + Oxygen + H2O <=> 2-Hydroxymuconate + Sulfite (R07795, EC 1.13.11.2). Catalysed by catechol 2,3-dioxygenase: catE.

The pathway described above: Benzoate degradation - Lysinibacillus sp. PLM2
KEGG pathway lyp00362
Class: Metabolism > Xenobiotics biodegradation and metabolism
